Xenobiotics metabolism in Lactobacillus rhamnosus ATCC 8530
Subsystem of AGORA2 Lactobacillus rhamnosus ATCC 8530, a genome-scale metabolic model of Lactobacillus rhamnosus ATCC 8530, version 2.01. It holds 31 reactions and 25 genes.
Reactions are grouped by the subsystem they have in other AGORA2 strains.

reaction | equation | compartment | EC | gene rule | PMID
APOR: alcophosphamide:NAD+ oxidoreductase | Aldophosphamide + H+ + NADH <=> Alcophosphamide + NAD+ | cytoplasm | - | LRHK_RS12540 or LRHK_RS03460 or WP_014571741.1 | -
BOCLUH: N(alpha)-Benzyloxycarbonyl-L-leucine urethanehydrolase | N(alpha)-Benzyloxycarbonyl-L-leucine + H2O + H+ <=> Hydroxymethylbenzene|Phenylcarbinol|Phenylmethanol|Benzenemethanol|alpha-Hydroxytoluene|Benzyl alcohol + CO2 + L-leucine | cytoplasm | - | LRHK_RS07080 | -
CBZALDDH: 2-carboxybenzaldehyde dehydrogenase | H2O + NAD+ + o-Formylbenzoic acid <=> 2 H+ + NADH + Phthalate | cytoplasm | - | LRHK_RS00530 or EL173_RS00595 [WP_005690249.1] | -
CHXNLOR: cyclohexanol:NAD+ oxidoreductase | Cyclohexanone + H+ + NADH <=> Cyclohexanol + NAD+ | cytoplasm | - | EL173_RS13780 [WP_005686583.1] | -
CLPOR: cis-3-Chloro-2-propene-1-ol:NAD+ oxidoreductase | cis-3-Chloro-2-propene-1-ol + NAD+ <=> cis-3-Chloroallyl aldehyde + H+ + NADH | cytoplasm | - | WP_014571741.1 or LRHK_RS12540 or LRHK_RS03460 | -
CMZNH: Cyromazine hydrolase | Cyclopropylmelamine + H2O + H+ <=> N-Cyclopropylammeline + Ammonium | cytoplasm | - | LRHK_RS06720 | -
CPAMLNH: N-Cyclopropylammeline Hydrolase | N-Cyclopropylammeline + H2O + H+ <=> N-Cyclopropylammelide + Ammonium | cytoplasm | - | LRHK_RS06720 | -
CPALDH: N-Cyclopropylammelide Hydrolase | N-Cyclopropylammelide + H2O + H+ <=> Cyanuric acid + Cyclopropylamine | cytoplasm | - | LRHK_RS06720 | -
DCMTHCL: Dichloromethane chloride-lyase (chloride-hydrolysing) | Dichloromethane + H2O <=> 2 Hydrochloric Acid + formaldehyde | cytoplasm | - | LRHK_RS04045 or EL173_RS04705 [WP_005688639.1] | -
FALDOR: formaldehyde:NAD+ oxidoreductase (mycothiol-formylating) | formaldehyde + Mycothiol + NAD+ <=> H+ + NADH + S-Formylmycothiol | cytoplasm | - | EL173_RS00595 [WP_005690249.1] or LRHK_RS00530 | -
DOFCAH: 5-deoxy-5-fluorocytidine aminohydrolase | 5-Deoxy-5-fluorocytidine + H2O + H+ <=> 5-Deoxy-5-fluorouridine + Ammonium | cytoplasm | - | LRHK_RS07495 | -
FASPH: N-Formimino-L-aspartate hydroxylase | N-Formimino-L-aspartate <=> H2O + Imidazolone acetate | cytoplasm | - | LRHK_RS10310 | -
FUMNPRT: 5-fluorouridine monophosphate:diphosphate phospho-alpha-D-ribosyl-transferase | 5-Fluorouracil + H+ + 5-Phospho-alpha-D-ribose 1-diphosphate <=> 5-Fluorouridine monophosphate + Diphosphate | cytoplasm | - | LRHK_RS08080 or purF [WP_005689851.1] | -
GEMPPT: ATP:guanidinoethyyl-methyl-phosphate phosphotransferase | ATP + Guanidinoethyl methyl phosphate <=> ADP + H+ + N-Phosphoguanidinoethyl methyl phosphate | cytoplasm | - | LRHK_RS12200 | -
HBPSSH: 2-hydroxybiphenyl-2-sulfinate sulfohydrolase | H2O + 2-(2-Hydroxyphenyl)benzenesulfinate <=> 2-Hydroxybiphenyl + H+ + Sulfite | cytoplasm | - | EL173_RS13795 [WP_005690857.1] or LRHK_RS12555 | -
HCHAH: 2-Hydroxy-cyclohexan-1-one amidohydrolase | epsilon-Caprolactam + H2O <=> 6-Aminohexanoate | cytoplasm | - | LRHK_RS10310 | -
HMR_7038: Trichloroethanol:NAD+ Oxidoreductase | Chloral Hydrate + H+ + NADH => Trichloroethanol + H2O + NAD+ | cytoplasm | 1.1.1.1 | LRHK_RS12540 or LRHK_RS03460 or WP_014571741.1 | -
HMSALDOR: 4-Hydroxymethylsalicylaldehyde: NAD+ Oxidoreductase | 2-Hydroxy-4-hydroxymethyl-benzaldehyde + H2O + NAD+ <=> 4-Hydroxymethylsalicylate + 2 H+ + NADH | cytoplasm | - | LRHK_RS00530 or EL173_RS00595 [WP_005690249.1] | -
HNALDOR: 1-Hydroxy-2-naphthaldehyde: NAD+ Oxidoreductase | 1-Hydroxy-2-naphthaldehyde + H2O + NAD+ <=> 1-Hydroxy-2-naphthoate + 2 H+ + NADH | cytoplasm | - | LRHK_RS00530 or EL173_RS00595 [WP_005690249.1] | -
HPTHOOR: 4-hydroxy-5-phenyltetrahydro-1,3-oxazin-2-one:NAD+ oxidoreductase | 4-Hydroxy-5-phenyltetrahydro-1,3-oxazin-2-one + NAD+ <=> 5-Phenyl-1,3-oxazinane-2,4-dione + H+ + NADH | cytoplasm | - | WP_014571741.1 or LRHK_RS12540 or LRHK_RS03460 | -
MBOHOR: 4-Methylbenzyl alcohol:NAD+ oxidoreductase | 4-Methylbenzyl alcohol + NAD+ <=> H+ + NADH + p-Formyltoluene | cytoplasm | - | EL173_RS13780 [WP_005686583.1] | -
MDOCPPT: ATP:5-methyldeoxycytidine-5-phosphate phosphotransferase | ATP + Deoxy-5-methylcytidylate <=> 5-Methyldeoxycytidine diphosphate + ADP | cytoplasm | - | pyrH [WP_005689617.1] | -
MSALDOR: 3-Methylsalicylaldehyde: NAD+ Oxidoreductase | H2O + 2-Hydroxy-3-methylbenzaldehyde + NAD+ <=> 3-Methylsalicylate + 2 H+ + NADH | cytoplasm | - | EL173_RS00595 [WP_005690249.1] or LRHK_RS00530 | -
NPTHALDOR: 1-Naphthaldehyde: NAD+ Oxidoreductase | 1-Naphthaldehyde + H2O + NAD+ <=> alpha-Naphthoic acid + 2 H+ + NADH | cytoplasm | - | LRHK_RS00530 or EL173_RS00595 [WP_005690249.1] | -
NPTHLTOR: 2-Naphthaldehyde: NAD+ Oxidoreductase | 2-Naphthaldehyde + H2O + NAD+ <=> beta-Naphthoic acid + 2 H+ + NADH | cytoplasm | - | LRHK_RS00530 or EL173_RS00595 [WP_005690249.1] | -
PEOHOR: Phenylethylalcohol:NAD+ oxidoreductase | NAD+ + Phenylethyl alcohol <=> H+ + NADH + phenylacetaldehyde | cytoplasm | - | EL173_RS13780 [WP_005686583.1] | -
PPDMCOR: 2-phenyl-1,3-propanediol monocarbamate:NAD+ oxidoreductase | 2-Phenyl-1,3-propanediol monocarbamate + NAD+ <=> 3-Carbamoyl-2-phenylpropionaldehyde + H+ + NADH | cytoplasm | - | LRHK_RS03460 or LRHK_RS12540 or WP_014571741.1 | -
SMCNPT: ATP:streptomycin 6-phosphotransferase | ATP + Streptomycin <=> ADP + Streptomycin 6-phosphate | cytoplasm | - | LRHK_RS05470 | -
TCLPOR: trans-3-Chloro-2-propene-1-ol:NAD+ oxidoreductase | NAD+ + trans-3-Chloro-2-propene-1-ol <=> H+ + NADH + trans-3-Chloroallyl aldehyde | cytoplasm | - | LRHK_RS03460 or LRHK_RS12540 or WP_014571741.1 | -
TIMNPOR: 6-thioinosine 5-monophosphate:NAD+ oxidoreductase | 6-Thioinosine 5-monophosphate + H2O + NAD+ <=> 6-Thioxanthine 5-monophosphate + H+ + NADH | cytoplasm | - | guaB [WP_005690053.1] | -
VMCNPT: ATP:viomycin O-phosphotransferase | ATP + Viomycin <=> ADP + H+ + O-Phosphoviomycin | cytoplasm | - | EL173_RS06845 [WP_005689173.1] or LRHK_RS06885 or EL173_RS07940 [WP_005687661.1] or EL173_RS05640 [WP_005684628.1] or EL173_RS10240 [WP_005692886.1] | -

Genes: LRHK_RS12540, LRHK_RS03460, WP_014571741.1, LRHK_RS07080, LRHK_RS00530, EL173_RS00595, EL173_RS13780, LRHK_RS06720, LRHK_RS04045, EL173_RS04705, LRHK_RS07495, LRHK_RS10310, LRHK_RS08080, purF, LRHK_RS12200, EL173_RS13795, LRHK_RS12555, pyrH, LRHK_RS05470, guaB, EL173_RS06845, LRHK_RS06885, EL173_RS07940, EL173_RS05640, EL173_RS10240